Dioxin degradation in Alcanivorax borkumensis (strain SK2 / ATCC 700651 / DSM 11573)
Subsystem of Path2Models BMID000000140644, a genome-scale metabolic model of Alcanivorax borkumensis (strain SK2 / ATCC 700651 / DSM 11573). It holds 6 reactions and 1 gene.
The model assigns no subsystems; reactions are grouped by the KEGG pathway of their KEGG reaction, so a group may be only a fragment of its pathway. Arrows are two-way because the pipeline did not curate directions.

1. biphenyl,NADH2:oxygen oxidoreductase (2,3-hydroxylating) (MNXR6788_i), EC 1.14.12.18
   H(+) + NADH(2-) + biphenyl + dioxygen <-> (1S,2R)-3-phenylcyclohexa-3,5-diene-1,2-diol + NAD(+)  (intracellular)
   Genes: ABO_0203
   KEGG R05263

2. biphenyl,NADH:oxygen oxidoreductase (2,3-hydroxylating) (MNXR15995_i), EC 1.14.12.18
   H(+) + biphenyl + dioxygen + NADPH <-> (1S,2R)-3-phenylcyclohexa-3,5-diene-1,2-diol + NADP(+)  (intracellular)
   Genes: ABO_0203
   KEGG R05264

3. R05262 (MNXR15994_i), EC 1.14.12.18
   H(+) + dioxygen + NADPH + 4-chlorobiphenyl <-> NADP(+) + (1S,2R)-3-(4-chlorophenyl)cyclohexa-3,5-diene-1,2-diol  (intracellular)
   Genes: ABO_0203
   KEGG R05262

4. biphenyl,NADH:oxygen oxidoreductase (2,3-hydroxylating) (MNXR15993_i), EC 1.14.12.18
   H(+) + NADH(2-) + dioxygen + 4-chlorobiphenyl <-> (1S,2R)-3-(4-chlorophenyl)cyclohexa-3,5-diene-1,2-diol + NAD(+)  (intracellular)
   Genes: ABO_0203
   KEGG R05261

5. acetaldehyde:NAD+ oxidoreductase (CoA-acetylating) (MNXR353_i), EC 1.2.1.10
   H(+) + NADH(2-) + acetyl-CoA(4-) <-> CoA + acetaldehyde + NAD(+)  (intracellular)
   KEGG R00228

6. 4-Oxalocrotonate carboxy-lyase (MNXR59375_i), EC 4.1.1.77
   H(+) + (3E)-2-oxohex-3-enedioate <-> CO(2) + 2-Hydroxy-2,4-pentadienoate  (intracellular)
   KEGG R02602